Cardiolipin Biosynthesis CL(a-13:0/i-15:0/i-12:0/i-18:0)[rac] (PW533902)

Organism: Mus musculus
Category: Metabolic
Propagated by homology from PW406654

Description:
Cardiolipin (CL) is an important component of the inner mitochondrial membrane where it constitutes about 20% of the total lipid composition. It is essential for the optimal function of numerous enzymes that are involved in mitochondrial energy metabolism (Wikipedia). Cardiolipin biosynthesis occurs mainly in the mitochondria, but there also exists an alternative synthesis route for CDP-diacylglycerol that takes place in the endoplasmic reticulum. This second route may supplement this pathway. All membrane-localized enzymes are coloured dark green in the image. First, dihydroxyacetone phosphate (or glycerone phosphate) from glycolysis is used by the cytosolic enzyme glycerol-3-phosphate dehydrogenase [NAD(+)] to synthesize sn-glycerol 3-phosphate. Second, the mitochondrial outer membrane enzyme glycerol-3-phosphate acyltransferase esterifies an acyl-group to the sn-1 position of sn-glycerol 3-phosphate to form 1-acyl-sn-glycerol 3-phosphate (lysophosphatidic acid or LPA). Third, the enzyme 1-acyl-sn-glycerol-3-phosphate acyltransferase converts LPA into phosphatidic acid (PA or 1,2-diacyl-sn-glycerol 3-phosphate) by esterifying an acyl-group to the sn-2 position of the glycerol backbone. PA is then transferred to the inner mitochondrial membrane to continue cardiolipin synthesis. Fourth, magnesium-dependent phosphatidate cytidylyltransferase catalyzes the conversion of PA into CDP-diacylglycerol. Fifth, CDP-diacylglycerol--glycerol-3-phosphate 3-phosphatidyltransferase synthesizes phosphatidylglycerophosphate (PGP). Sixth, phosphatidylglycerophosphatase and protein-tyrosine phosphatase dephosphorylates PGP to form phosphatidylglycerol (PG). Last, cardiolipin synthase catalyzes the synthesis of cardiolipin by transferring a phosphatidyl group from a second CDP-diacylglycerol to PG. It requires a divalent metal cation cofactor.

Reactions among these elements:
1. Dihydroxyacetone phosphate + NADH => Glycerol 3-phosphate + NAD; catalyst: Glycerol-3-phosphate dehydrogenase [NAD(+)], cytoplasmic (Gpd1)
2. Anteisotridecanoyl-CoA + Glycerol 3-phosphate => Coenzyme A + LysoPA(a-13:0/0:0); catalyst: Glycerol-3-phosphate acyltransferase
3. LysoPA(a-13:0/0:0) + Isopentadecanoyl-CoA => PA(a-13:0/i-15:0) + Coenzyme A; catalyst: 1-Acyl-sn-glycerol-3-phosphate acyltransferase epsilon
4. Cytidine triphosphate + PA(a-13:0/i-15:0) => Pyrophosphate + CDP-DG(a-13:0/i-15:0); catalyst: Phosphatidate cytidylyltransferase 2
5. CDP-DG(a-13:0/i-15:0) + Glycerol 3-phosphate => PGP(a-13:0/i-15:0) + Cytidine monophosphate; catalyst: CDP-diacylglycerol--glycerol-3-phosphate 3-phosphatidyltransferase, mitochondrial

Proteins:
Glycerol-3-phosphate dehydrogenase [NAD(+)], cytoplasmic (Gpd1, P13707); Glycerol-3-phosphate dehydrogenase [NAD(+)], cytoplasmic (Gpd1, Q5DTS5); 1-Acyl-sn-glycerol-3-phosphate acyltransferase epsilon (Agpat5, Q9D1E8); 1-acyl-sn-glycerol-3-phosphate acyltransferase epsilon (Agpat5, Q8CGN6); Phosphatidate cytidylyltransferase 2 (Cds2, Q99L43); Phosphatidate cytidylyltransferase 2 (Cds2, Q6NSU1); CDP-diacylglycerol--glycerol-3-phosphate 3-phosphatidyltransferase, mitochondrial (Pgs1, Q8BHF7); CDP-diacylglycerol--glycerol-3-phosphate 3-phosphatidyltransferase, mitochondrial (Pgs1, Q8R4R7); Phosphatidylglycerophosphatase and protein-tyrosine phosphatase 1 (Ptpmt1, Q66GT5); Phosphatidylglycerophosphatase and protein-tyrosine phosphatase 1 (Ptpmt1, Q9D622); Glycerol-3-phosphate acyltransferase; Cardiolipin synthase

Genes in the diagram:
Gpam, Crls1

Metabolites:
Anteisotridecanoyl-CoA; CDP-DG(a-13:0/i-15:0); CDP-DG(i-12:0/i-18:0); Coenzyme A; Cytidine monophosphate; Cytidine triphosphate; Dihydroxyacetone phosphate; Glycerol 3-phosphate; Hydrogen Ion; Isopentadecanoyl-CoA; LysoPA(a-13:0/0:0); NAD; NADH; PA(a-13:0/i-15:0); PG(16:0/16:0); PGP(a-13:0/i-15:0); Phosphate; Pyrophosphate; Water